Path2Models BMID000000141052: Biosynthesis of type II polyketide products
Organism: Escherichia coli (strain ATCC 55124 / KO11)
1 reaction and 4 genes.
The model assigns no subsystems; reactions are grouped by the KEGG pathway of their KEGG reaction, so a group may be only a fragment of its pathway. Arrows are two-way because the pipeline did not curate directions.

1. FMNH2:NAD+ oxidoreductase (MNXR55427_i), EC 1.5.1.-, 1.5.1.29, 1.5.1.39, 1.5.1.41, 1.5.1.42
   2 H(+) + NADH(2-) + flavin mononucleotide <=> FMNH2 + NAD(+)  (intracellular)
   Genes: EKO11_4515 or EKO11_2893 or MetaCyc_GI1Q_650_MONOMER or MetaCyc_GI1Q_2168_MONOMER
   KEGG R05705